1496.6008.PATRIC.KEGGprot.bhi (csbl/cdifficile_diet_interactions): Arginine and proline metabolism
Organism: an organism or community that the file does not name
23 reactions and 45 genes.
The model file names no subsystems; reactions are grouped by the subsystem or pathway that their identifiers have in BiGG, VMH, KEGG or MetaCyc, so a group may be only a fragment of its pathway.
The model names genes by KEGG entries, such as cdf:CD630_22060. These are probably homologs, not this organism's own genes.

1. N4-Acetylaminobutanal:NAD+ oxidoreductase, EC 1.2.1.3
   N4-Acetylaminobutanal + H2O + NAD <=> 4-Acetamidobutanoate + NADH + 2 H+  (cytosol)
   Genes: cdf:CD630_22060

2. 4-Aminobutyraldehyde:NAD+ oxidoreductase, EC 1.2.1.3
   4-Aminobutanal + H2O + NADP <=> GABA + NADPH + 2 H+  (cytosol)
   Genes: cdf:CD630_22060

3. L-erythro-4-Hydroxyglutamate:2-oxoglutarate aminotransferase, EC 2.6.1.1, 2.6.1.23
   (2S,4R)-2-amino-4-hydroxypentanedioate + 2-Oxoglutarate <=> (2R)-2-hydroxy-4-oxopentanedioate + L-Glutamate  (cytosol)
   Genes: pdc:CDIF630_03092 or cdf:CD630_01070 or cdf:CD630_13390

4. 2-N-acetyl-L-ornithine:L-glutamate N-acetyltransferase, EC 2.3.1.35
   L-Glutamate + N-Acetylornithine <=> Ornithine + N-Acetyl-L-glutamate  (cytosol)
   Genes: cdf:CD630_20330

5. L-Ornithine Ammonia-Lyase (Cyclizing; L-Proline-Forming), EC 4.3.1.12
   Ornithine => L-Proline + NH3  (cytosol)
   Genes: cdf:CD630_05440

6. 1-pyrroline-5-carboxylate reductase, EC 1.5.1.2
   L-Proline + NADP <=> 1-Pyrroline-5-carboxylate + NADPH + 2 H+  (cytosol)
   Genes: cdf:CD630_14950 or fpla:A4U99_07255 or cdf:CD630_32810 or tphg:FUT81_06700

7. 1-pyrroline-5-carboxylate reductase, EC 1.5.1.2
   NAD + L-Proline <=> NADH + 2 H+ + 1-Pyrroline-5-carboxylate  (cytosol)
   Genes: cdf:CD630_14950 or fpla:A4U99_07255 or cdf:CD630_32810 or tphg:FUT81_06700

8. Proline Racemase, EC 5.1.1.4
   L-Proline => D-Proline  (cytosol)
   Genes: cdf:CD630_32370 or apra:G3A50_21160

9. 5-Aminopentanoate:lipoate oxidoreductase (cyclizing), EC 1.21.4.1
   (R)-Lipoic acid + 5-Aminopentanoate <=> D-Proline + Dihydrolipoate  (cytosol)
   Genes: aft:BBF96_15365 or deu:DBW_0111 or ccha:ELD05_12230 or toc:Toce_1679 or cdf:CD630_04420 or cdf:CD630_32410 or cdf:CD630_32440 or btp:D805_1400 or toc:Toce_1683

10. Carbamoyl-phosphate:L-ornithine carbamoyltransferase, EC 2.1.3.3
   Ornithine + Carbamoylphosphate => Phosphate + H+ + Citrulline  (cytosol)
   Genes: csci:HDCHBGLK_00892 or cdf:CD630_20300

11. N-acetyl-L-citrulline amidohydrolase, EC 3.5.1.16
   N-Acetyl-L-citrulline + H2O <=> Acetate + Citrulline  (cytosol)
   Genes: cdf:CD630_03030

12. 2-N-acetyl-L-ornithine amidohydrolase, EC 3.5.1.14, 3.5.1.16
   H2O + N-Acetylornithine <=> Acetate + Ornithine  (cytosol)
   Genes: cdf:CD630_03030

13. Ornithine Decarboxylase, EC 4.1.1.17
   Ornithine + H+ => CO2 + Putrescine  (cytosol)
   Genes: nsh:GXM_10276

14. Acetyl-Coa:Putrescine N-Acetyltransferase, EC 2.3.1.57
   Putrescine + Acetyl-CoA => N-Acetylputrescine + CoA + H+  (cytosol)
   Genes: cad:Curi_c28520 or cdf:CD630_12120 or fno:Fnod_1206 or bmyc:DJ92_5606 or erd:G7062_03840

15. Amino-Acid N-Acetyltransferase, EC 2.3.1.1
   Acetyl-CoA + L-Glutamate => CoA + H+ + N-Acetyl-L-glutamate  (cytosol)
   Genes: cdf:CD630_20330 or mfz:AOB57_009545 or psyt:DSAG12_03930 or dsy:DSY1415

16. Urea-1-carboxylate amidohydrolase, EC 3.5.1.54
   Allophanate + H2O + 3 H+ => 2 CO2 + 2 NH3  (cytosol)
   Genes: ndp:E2C04_14660 or rle:pRL100433

17. 4-Guanidinobutanamide amidohydrolase, EC 3.5.1.4
   4-Guanidinobutanamide + H2O => 4-Guanidinobutanoate + NH3  (cytosol)
   Genes: lagg:B0E33_10030 or fbt:D770_25305 or vei:Veis_0353

18. Atp:L-Arginine Nomega-Phosphotransferase, EC 2.7.3.3
   L-Arginine + ATP <=> Phosphoarginine + ADP + H+  (cytosol)
   Genes: nsa:Nitsa_0767

19. Creatinine amidohydrolase, EC 3.5.2.10
   Creatinine + H2O <=> Creatine  (cytosol)
   Genes: crs:FQB35_12790

20. rxn05124, EC 1.4.3.-, 1.4.3.M3
   gamma-L-Glutamylputrescine + H2O + O2 => gamma-glutamyl-gamma-butyraldehyde + NH3 + H2O2  (cytosol)
   Genes: btt:HD73_0482 or bcoh:BC6307_06830

21. Creatinine iminohydrolase, EC 3.5.4.1, 3.5.4.21
   H2O + H+ + Creatinine <=> N-Methylhydantoin + NH3  (cytosol)
   Genes: loki:Lokiarch_40350

22. N-Methylimidazolidine-2,4-dione amidohydrolase (ATP-hydrolysing), EC 3.5.2.14
   N-Methylhydantoin + 2 H2O + ATP => N-Carbamoylsarcosine + ADP + Phosphate + 2 H+  (cytosol)
   Genes: erf:FIU90_14340

23. Agmatinase, EC 3.5.3.11
   Agmatine + H2O => Urea + Putrescine  (cytosol)
   Genes: cdf:CD630_08910